# Fatty acid metabolism - Schistosoma mansoni
KEGG pathway smm01212
Organism: Schistosoma mansoni (Eukaryotes > Animals > other Protostomes > Flatworms)
Derived from the reference map by orthology, which does not show that the pathway is active here.
Class: Pathway map

## Fatty acid biosynthesis, initiation (module M00082, partly present)
1) Acetyl-CoA => Malonyl-CoA. ATP + Acetyl-CoA + HCO3- <=> ADP + Orthophosphate + Malonyl-CoA (R00742, EC 6.4.1.2). Catalysed by acetyl-CoA carboxylase / biotin carboxylase 1: Smp_123710.
2) Malonyl-CoA => Malonyl-[acyl-carrier protein]. Malonyl-CoA + Acyl-carrier protein <=> CoA + Malonyl-[acyl-carrier protein] (R01626, EC 2.3.1.39). Catalysed by [acyl-carrier-protein] S-malonyltransferase: Smp_072090.1.
3) From the substrate of step 1: Acetyl-CoA => Acetyl-[acyl-carrier protein]. Reaction R01624. No gene is listed for this step.
4) Acetyl-[acyl-carrier protein] + Malonyl-[acyl-carrier protein] => Acetoacetyl-[acp]. Acetyl-[acyl-carrier protein] + Malonyl-[acyl-carrier protein] <=> Acetoacetyl-[acp] + CO2 + Acyl-carrier protein (R04355, EC 2.3.1.179). Catalysed by 3-oxoacyl-[acyl-carrier-protein] synthase II: Smp_009150.1.

## Further reactions
  (3R)-3-Hydroxybutanoyl-[acyl-carrier protein] => But-2-enoyl-[acyl-carrier protein]. (3R)-3-Hydroxybutanoyl-[acyl-carrier protein] <=> But-2-enoyl-[acyl-carrier protein] + H2O (R04428, EC 4.2.1.-). Catalysed by 3-hydroxyacyl-thioester dehydratase, animal type: Smp_173000.
  But-2-enoyl-[acyl-carrier protein] => Butyryl-[acp]. Butyryl-[acp] + NADP+ <=> But-2-enoyl-[acyl-carrier protein] + NADPH + H+ (R04430, EC 1.3.1.-). Catalysed by mitochondrial enoyl-[acyl-carrier protein] reductase / trans-2-enoyl-CoA reductase: Smp_026310.
  Butyryl-[acp] + Malonyl-[acyl-carrier protein] => 3-Oxohexanoyl-[acp]. Butyryl-[acp] + Malonyl-[acyl-carrier protein] <=> 3-Oxohexanoyl-[acp] + CO2 + Acyl-carrier protein (R04952, EC 2.3.1.179). Catalysed by 3-oxoacyl-[acyl-carrier-protein] synthase II: Smp_009150.1.
  (3R)-3-Hydroxyhexanoyl-[acyl-carrier protein] => trans-Hex-2-enoyl-[acp]. (3R)-3-Hydroxyhexanoyl-[acyl-carrier protein] <=> trans-Hex-2-enoyl-[acp] + H2O (R04954, EC 4.2.1.-). Catalysed by 3-hydroxyacyl-thioester dehydratase, animal type: Smp_173000.
  trans-Hex-2-enoyl-[acp] => Hexanoyl-[acp]. Hexanoyl-[acp] + NADP+ <=> trans-Hex-2-enoyl-[acp] + NADPH + H+ (R04956, EC 1.3.1.-). Catalysed by mitochondrial enoyl-[acyl-carrier protein] reductase / trans-2-enoyl-CoA reductase: Smp_026310.
  Hexanoyl-[acp] + Malonyl-[acyl-carrier protein] => 3-Oxooctanoyl-[acp]. Hexanoyl-[acp] + Malonyl-[acyl-carrier protein] <=> 3-Oxooctanoyl-[acp] + CO2 + Acyl-carrier protein (R04957, EC 2.3.1.179). Catalysed by 3-oxoacyl-[acyl-carrier-protein] synthase II: Smp_009150.1.
  (3R)-3-Hydroxyoctanoyl-[acyl-carrier protein] => trans-Oct-2-enoyl-[acp]. (3R)-3-Hydroxyoctanoyl-[acyl-carrier protein] <=> trans-Oct-2-enoyl-[acp] + H2O (R04537, EC 4.2.1.-). Catalysed by 3-hydroxyacyl-thioester dehydratase, animal type: Smp_173000.
  trans-Oct-2-enoyl-[acp] => Octanoyl-[acp]. Octanoyl-[acp] + NADP+ <=> trans-Oct-2-enoyl-[acp] + NADPH + H+ (R04959, EC 1.3.1.-). Catalysed by mitochondrial enoyl-[acyl-carrier protein] reductase / trans-2-enoyl-CoA reductase: Smp_026310.
  Octanoyl-[acp] + Malonyl-[acyl-carrier protein] => 3-Oxodecanoyl-[acp]. Octanoyl-[acp] + Malonyl-[acyl-carrier protein] <=> 3-Oxodecanoyl-[acp] + CO2 + Acyl-carrier protein (R04960, EC 2.3.1.179). Catalysed by 3-oxoacyl-[acyl-carrier-protein] synthase II: Smp_009150.1.
  (3R)-3-Hydroxydecanoyl-[acyl-carrier protein] => trans-Dec-2-enoyl-[acp]. (3R)-3-Hydroxydecanoyl-[acyl-carrier protein] <=> trans-Dec-2-enoyl-[acp] + H2O (R04535, EC 4.2.1.-). Catalysed by 3-hydroxyacyl-thioester dehydratase, animal type: Smp_173000.
  trans-Dec-2-enoyl-[acp] => Decanoyl-[acp]. Decanoyl-[acp] + NADP+ <=> trans-Dec-2-enoyl-[acp] + NADPH + H+ (R04962, EC 1.3.1.-). Catalysed by mitochondrial enoyl-[acyl-carrier protein] reductase / trans-2-enoyl-CoA reductase: Smp_026310.
  Decanoyl-[acp] + Malonyl-[acyl-carrier protein] => 3-Oxododecanoyl-[acp]. Decanoyl-[acp] + Malonyl-[acyl-carrier protein] <=> 3-Oxododecanoyl-[acp] + CO2 + Acyl-carrier protein (R04963, EC 2.3.1.179). Catalysed by 3-oxoacyl-[acyl-carrier-protein] synthase II: Smp_009150.1.
  (3R)-3-Hydroxydodecanoyl-[acyl-carrier protein] => trans-Dodec-2-enoyl-[acp]. (3R)-3-Hydroxydodecanoyl-[acyl-carrier protein] <=> trans-Dodec-2-enoyl-[acp] + H2O (R04965, EC 4.2.1.-). Catalysed by 3-hydroxyacyl-thioester dehydratase, animal type: Smp_173000.
  trans-Dodec-2-enoyl-[acp] => Dodecanoyl-[acyl-carrier protein]. Dodecanoyl-[acyl-carrier protein] + NADP+ <=> trans-Dodec-2-enoyl-[acp] + NADPH + H+ (R04725, EC 1.3.1.-). Catalysed by mitochondrial enoyl-[acyl-carrier protein] reductase / trans-2-enoyl-CoA reductase: Smp_026310.
  Dodecanoyl-[acyl-carrier protein] + Malonyl-[acyl-carrier protein] => 3-Oxotetradecanoyl-[acp]. Dodecanoyl-[acyl-carrier protein] + Malonyl-[acyl-carrier protein] <=> 3-Oxotetradecanoyl-[acp] + CO2 + Acyl-carrier protein (R04726, EC 2.3.1.179). Catalysed by 3-oxoacyl-[acyl-carrier-protein] synthase II: Smp_009150.1.
  (3R)-3-Hydroxytetradecanoyl-[acyl-carrier protein] => trans-Tetradec-2-enoyl-[acp]. (3R)-3-Hydroxytetradecanoyl-[acyl-carrier protein] <=> trans-Tetradec-2-enoyl-[acp] + H2O (R04568, EC 4.2.1.-). Catalysed by 3-hydroxyacyl-thioester dehydratase, animal type: Smp_173000.
  trans-Tetradec-2-enoyl-[acp] => Tetradecanoyl-[acp]. Tetradecanoyl-[acp] + NADP+ <=> trans-Tetradec-2-enoyl-[acp] + NADPH + H+ (R04967, EC 1.3.1.-). Catalysed by mitochondrial enoyl-[acyl-carrier protein] reductase / trans-2-enoyl-CoA reductase: Smp_026310.
  Tetradecanoyl-[acp] + Malonyl-[acyl-carrier protein] => 3-Oxohexadecanoyl-[acp]. Tetradecanoyl-[acp] + Malonyl-[acyl-carrier protein] <=> 3-Oxohexadecanoyl-[acp] + CO2 + Acyl-carrier protein (R04968, EC 2.3.1.179). Catalysed by 3-oxoacyl-[acyl-carrier-protein] synthase II: Smp_009150.1.
  (3R)-3-Hydroxypalmitoyl-[acyl-carrier protein] => trans-Hexadec-2-enoyl-[acp]. (3R)-3-Hydroxypalmitoyl-[acyl-carrier protein] <=> trans-Hexadec-2-enoyl-[acp] + H2O (R04544, EC 4.2.1.-). Catalysed by 3-hydroxyacyl-thioester dehydratase, animal type: Smp_173000.
  trans-Hexadec-2-enoyl-[acp] => Hexadecanoyl-[acp]. Hexadecanoyl-[acp] + NADP+ <=> trans-Hexadec-2-enoyl-[acp] + NADPH + H+ (R04970, EC 1.3.1.-). Catalysed by mitochondrial enoyl-[acyl-carrier protein] reductase / trans-2-enoyl-CoA reductase: Smp_026310.
  3-Oxohexanoyl-CoA <=> Butanoyl-CoA + Acetyl-CoA. Acetyl-CoA + Butanoyl-CoA <=> CoA + 3-Oxohexanoyl-CoA (R01177, EC 2.3.1.9). Catalysed by acetyl-CoA C-acetyltransferase: Smp_197330.
  Acetoacetyl-CoA <=> Acetyl-CoA. 2 Acetyl-CoA <=> CoA + Acetoacetyl-CoA (R00238, EC 2.3.1.9). Catalysed by acetyl-CoA C-acetyltransferase: Smp_197330.
  trans-Hex-2-enoyl-CoA => Hexanoyl-CoA. trans-Hex-2-enoyl-CoA + NADPH + H+ <=> Hexanoyl-CoA + NADP+ (R06985, EC 1.3.1.38). Catalysed by mitochondrial enoyl-[acyl-carrier protein] reductase / trans-2-enoyl-CoA reductase: Smp_026310.
  trans-Oct-2-enoyl-CoA => Octanoyl-CoA. Octanoyl-CoA + NADP+ <=> trans-Oct-2-enoyl-CoA + NADPH + H+ (R03776, EC 1.3.1.38). Catalysed by mitochondrial enoyl-[acyl-carrier protein] reductase / trans-2-enoyl-CoA reductase: Smp_026310.
  trans-Dec-2-enoyl-CoA => Decanoyl-CoA. Decanoyl-CoA + NADP+ <=> trans-Dec-2-enoyl-CoA + NADPH + H+ (R04753, EC 1.3.1.38). Catalysed by mitochondrial enoyl-[acyl-carrier protein] reductase / trans-2-enoyl-CoA reductase: Smp_026310.
  2-trans-Dodecenoyl-CoA => Lauroyl-CoA. Lauroyl-CoA + NADP+ <=> 2-trans-Dodecenoyl-CoA + NADPH + H+ (R03856, EC 1.3.1.38). Catalysed by mitochondrial enoyl-[acyl-carrier protein] reductase / trans-2-enoyl-CoA reductase: Smp_026310.
  trans-Tetradec-2-enoyl-CoA => Tetradecanoyl-CoA. Tetradecanoyl-CoA + NADP+ <=> trans-Tetradec-2-enoyl-CoA + NADPH + H+ (R03989, EC 1.3.1.38). Catalysed by mitochondrial enoyl-[acyl-carrier protein] reductase / trans-2-enoyl-CoA reductase: Smp_026310.
  trans-Hexadec-2-enoyl-CoA => Palmitoyl-CoA. Palmitoyl-CoA + NADP+ <=> trans-Hexadec-2-enoyl-CoA + NADPH + H+ (R01278, EC 1.3.1.38). Catalysed by mitochondrial enoyl-[acyl-carrier protein] reductase / trans-2-enoyl-CoA reductase: Smp_026310.
  Hexadecanoic acid => Palmitoyl-CoA. ATP + Hexadecanoic acid + CoA <=> AMP + Palmitoyl-CoA + Diphosphate (R01280, EC 6.2.1.3). Catalysed by long-chain-fatty-acid---CoA ligase: Smp_103160.1, Smp_125560, Smp_138660, Smp_165850, Smp_175090.1, Smp_198870, Smp_209040.
  Hexadecanoyl-[acp] => 3-Oxostearoyl-[acp]. Hexadecanoyl-[acp] + Malonyl-[acyl-carrier protein] <=> 3-Oxostearoyl-[acp] + Acyl-carrier protein + CO2 (R07762, EC 2.3.1.179). Catalysed by 3-oxoacyl-[acyl-carrier-protein] synthase II: Smp_009150.1.
  Palmitoyl-CoA => Hexadecanoic acid. Palmitoyl-CoA + H2O <=> CoA + Hexadecanoic acid (R01274, EC 3.1.2.22). Catalysed by palmitoyl-protein thioesterase: Smp_142970, Smp_142980.
  3-Oxostearoyl-CoA => 3-Hydroxyoctadecanoyl-CoA. 3-Oxostearoyl-CoA + NADPH + H+ <=> 3-Hydroxyoctadecanoyl-CoA + NADP+ (R07759, EC 1.1.1.330). Catalysed by 17beta-estradiol 17-dehydrogenase / very-long-chain 3-oxoacyl-CoA reductase: Smp_009430, Smp_084570, Smp_102190, Smp_131430, Smp_168560, Smp_178940.
  3-Hydroxyoctadecanoyl-CoA => (2E)-Octadecenoyl-CoA. 3-Hydroxyoctadecanoyl-CoA <=> (2E)-Octadecenoyl-CoA + H2O (R07760, EC 4.2.1.134). Catalysed by very-long-chain (3R)-3-hydroxyacyl-CoA dehydratase: Smp_022700.1, Smp_121880.
  (2E)-Octadecenoyl-CoA => Stearoyl-CoA. (2E)-Octadecenoyl-CoA + NADPH + H+ <=> Stearoyl-CoA + NADP+ (R07761, EC 1.3.1.93). Catalysed by very-long-chain enoyl-CoA reductase: Smp_081820.1.
  Linoleoyl-CoA => gamma-Linolenoyl-CoA. Linoleoyl-CoA + 2 Ferrocytochrome b5 + Oxygen + 2 H+ <=> gamma-Linolenoyl-CoA + 2 Ferricytochrome b5 + 2 H2O (R03814, EC 1.14.19.3). Catalysed by acyl-CoA 6-desaturase (Delta-6 desaturase): Smp_132740.
  (9Z,12Z,15Z)-Octadecatrienoyl-CoA => (6Z,9Z,12Z,15Z)-Octadecatetraenoyl-CoA. (9Z,12Z,15Z)-Octadecatrienoyl-CoA + 2 Ferrocytochrome b5 + Oxygen + 2 H+ <=> (6Z,9Z,12Z,15Z)-Octadecatetraenoyl-CoA + 2 Ferricytochrome b5 + 2 H2O (R07933, EC 1.14.19.3). Catalysed by acyl-CoA 6-desaturase (Delta-6 desaturase): Smp_132740.
  Oleoyl-CoA => (6Z,9Z)-Octadecadienoyl-CoA. Oleoyl-CoA + 2 Ferrocytochrome b5 + Oxygen + 2 H+ <=> (6Z,9Z)-Octadecadienoyl-CoA + 2 Ferricytochrome b5 + 2 H2O (R12167, EC 1.14.19.3). Catalysed by acyl-CoA 6-desaturase (Delta-6 desaturase): Smp_132740.
  (9Z,12Z,15Z,18Z,21Z)-Tetracosapentaenoyl-CoA => (6Z,9Z,12Z,15Z,18Z,21Z)-Tetracosahexaenoyl-CoA. (9Z,12Z,15Z,18Z,21Z)-Tetracosapentaenoyl-CoA + 2 Ferrocytochrome b5 + Oxygen + 2 H+ <=> (6Z,9Z,12Z,15Z,18Z,21Z)-Tetracosahexaenoyl-CoA + 2 Ferricytochrome b5 + 2 H2O (R11110, EC 1.14.19.3). Catalysed by acyl-CoA 6-desaturase (Delta-6 desaturase): Smp_132740.
  (9Z,12Z,15Z,18Z)-Tetracosatetraenoyl-CoA => (6Z,9Z,12Z,15Z,18Z)-Tetracosapentaenoyl-CoA. (9Z,12Z,15Z,18Z)-Tetracosatetraenoyl-CoA + 2 Ferrocytochrome b5 + Oxygen + 2 H+ <=> (6Z,9Z,12Z,15Z,18Z)-Tetracosapentaenoyl-CoA + 2 Ferricytochrome b5 + 2 H2O (R11111, EC 1.14.19.3). Catalysed by acyl-CoA 6-desaturase (Delta-6 desaturase): Smp_132740.
  Icosenoyl-CoA => (8Z,11Z)-Icosadienoyl-CoA. Icosenoyl-CoA + 2 Ferrocytochrome b5 + Oxygen + 2 H+ <=> (8Z,11Z)-Icosadienoyl-CoA + 2 Ferricytochrome b5 + 2 H2O (R12168, EC 1.14.19.3). Catalysed by acyl-CoA 6-desaturase (Delta-6 desaturase): Smp_132740.
  (11Z,14Z,17Z)-Icosatrienoyl-CoA => (8Z,11Z,14Z,17Z)-Icosatetraenoyl-CoA. (11Z,14Z,17Z)-Icosatrienoyl-CoA + 2 Ferrocytochrome b5 + Oxygen + 2 H+ <=> (8Z,11Z,14Z,17Z)-Icosatetraenoyl-CoA + 2 Ferricytochrome b5 + 2 H2O (R12170, EC 1.14.19.3). Catalysed by acyl-CoA 6-desaturase (Delta-6 desaturase): Smp_132740.
  (11Z,14Z)-Icosadienoyl-CoA => 8,11,14-Eicosatrienoyl-CoA. (11Z,14Z)-Icosadienoyl-CoA + 2 Ferrocytochrome b5 + Oxygen + 2 H+ <=> 8,11,14-Eicosatrienoyl-CoA + 2 Ferricytochrome b5 + 2 H2O (R12171, EC 1.14.19.3). Catalysed by acyl-CoA 6-desaturase (Delta-6 desaturase): Smp_132740.

## Other genes on the map
  Smp_051810: elongation of fatty acids protein 1 [K10249; EC 2.3.1.199]
  Smp_010770.1: elongation of fatty acids protein 1 [K10250; EC 2.3.1.199]
  Smp_130370: elongation of fatty acids protein 1 [K10250; EC 2.3.1.199]

## Modules complete in this genome
  beta-Oxidation, acyl-CoA synthesis (M00086)
  Fatty acid elongation in endoplasmic reticulum (M00415)
